BAI-PWY in an organism or community that the file does not name
Subsystem of SRR22360836_bin.7 (ParkinsonLab/Chicken_microbiome), a genome-scale metabolic model of an organism or community that the file does not name. It holds 4 reactions and 1 gene.

1. 3alpha-Hydroxy-5beta-cholanate:NAD+ oxidoreductase (rxn02890_c0), EC 1.1.1.52
   NAD + Lithocholate ⇌ H+ + NADH + 3-Oxo-5beta-cholanate  (cytosol)
   Genes: k141_65265_8803_9540
   KEGG R04139; MetaNetX MNXR108682

2. 3,7,12-trioxo-5beta-cholanate dehydrogenase (rxn21854_c0), EC 1.1.1.52
   NAD + Cholate ⇌ H+ + NADH + (5beta,7alpha,12alpha)-7,12-dihydroxy-3-oxocholan-24-oate  (cytosol)
   Genes: k141_65265_8803_9540

3. 3alpha-hydroxycholanate dehydrogenase (NAD+) utilizing DCA (rxn45097_c0)
   NAD + Deoxycholate ⇌ H+ + NADH + (5beta,12alpha)-12-hydroxy-3-oxocholan-24-oate  (cytosol)
   Genes: k141_65265_8803_9540

4. 3-alpha hydroxysteroid dehydrogenase, NAD+ dependent (rxn90075_c0), EC 1.1.1.52
   NAD [cytosol] + Cholate [extracellular space] ⇌ H+ [cytosol] + NADH [cytosol] + (5beta,7alpha,12alpha)-7,12-dihydroxy-3-oxocholan-24-oate [extracellular space]
   Genes: k141_65265_8803_9540